Genome-scale model of Yarrowia lipolytica W29 (Wheeldon-Lab/iyali26_gem): Valine, leucine and isoleucine biosynthesis
Organism: Yarrowia lipolytica
24 reactions and 15 genes.

reaction | equation | compartment | EC | gene rule | PMID
3-isopropylmalate dehydratase | (2R,3S)-3-isopropylmalate ⇌ H2O + 2-isopropylmaleic acid + 2 H+_p+1 | cytoplasm | 4.2.1.33 | YALI1_B02345g [YALI1B02345g] | -
2-isopropylmalate hydratase | H2O + 2-isopropylmaleic acid + 2 H+_p+1 ⇌ 2-isopropylmalate | cytoplasm | 4.2.1.33 | YALI1_B02345g [YALI1B02345g] | -
2-oxo-4-methyl-3-carboxypentanoate decarboxylation | H+_p+1 + (2S)-2-isopropyl-3-oxosuccinate → 4-methyl-2-oxopentanoate + carbon dioxide | cytoplasm | 1.1.1.85 | YALI1_D01431g [YALI1D01431g] | - Closed in the default model.
3-isopropylmalate dehydrogenase | (2R,3S)-3-isopropylmalate + NAD → H+_p+1 + (2S)-2-isopropyl-3-oxosuccinate + NADH | cytoplasm | 1.1.1.85 | YALI1_C00464g [YALI1C00464g] | -
acetolactate synthase | 2 pyruvate → carbon dioxide + 2-acetyllactic acid | mitochondria | 1.1.1.86 | YALI1_C00293g [YALI1C00293g] or (YALI1_C13355g [YALI1C13355g] and YALI1_C00293g [YALI1C00293g]) | -
dihydroxy-acid dehydratase (2,3-dihydroxy-3-methylbutanoate) | (R)-2,3-dihydroxy-3-methylbutanoate → H2O + 3-methyl-2-oxobutanoate | mitochondria | 4.2.1.9 | YALI1_C32276g [YALI1C32276g] | -
2-isopropylmalate synthase | H2O + 3-methyl-2-oxobutanoate + acetyl-CoA → H+_p+1 + 2-isopropylmalate + coenzyme A | mitochondria | 2.3.3.13 | YALI1_B09592g [YALI1B09592g] | -
2-aceto-2-hydroxybutanoate synthase | pyruvate + H+_p+1 + 2-oxobutanoate → (S)-2-acetyl-2-hydroxybutanoate + carbon dioxide | mitochondria | 2.2.1.6 | YALI1_C00293g [YALI1C00293g] or (YALI1_C13355g [YALI1C13355g] and YALI1_C00293g [YALI1C00293g]) | -
ketol-acid reductoisomerase (2-aceto-2-hydroxybutanoate) | H+_p+1 + (S)-2-acetyl-2-hydroxybutanoate + NADPH → NADP(+) + (2R,3R)-2,3-dihydroxy-3-methylpentanoate | mitochondria | 1.1.1.86 | YALI1_D03952g [YALI1D03952g] | -
dihydroxy-acid dehydratase (2,3-dihydroxy-3-methylpentanoate) | (2R,3R)-2,3-dihydroxy-3-methylpentanoate → H2O + (S)-3-methyl-2-oxopentanoate + H+_p+1 | mitochondria | 4.2.1.9 | YALI1_C32276g [YALI1C32276g] | -
2-oxo-4-methyl-3-carboxypentanoate decarboxylation | H+_p+1 + (2S)-2-isopropyl-3-oxosuccinate → carbon dioxide + 4-methyl-2-oxopentanoate | mitochondria | 1.1.1.85 | YALI1_D01431g [YALI1D01431g] | -
leucine transaminase | 2-oxoglutarate + L-leucine ⇌ L-glutamate + 4-methyl-2-oxopentanoate | mitochondria | 2.6.1.42 | YALI1_D01431g [YALI1D01431g] | -
isoleucine transaminase | 2-oxoglutarate + L-isoleucine ⇌ L-glutamate + (S)-3-methyl-2-oxopentanoate + H+_p+1 | mitochondria | 2.6.1.42 | YALI1_D01431g [YALI1D01431g] | -
valine transaminase, mitochondiral | 2-oxoglutarate + L-valine ⇌ L-glutamate + 3-methyl-2-oxobutanoate | mitochondria | 2.6.1.42 | YALI1_D01431g [YALI1D01431g] | -
isoleucine transaminase | 2-oxoglutarate + L-isoleucine → L-glutamate + (S)-3-methyl-2-oxopentanoate + H+_p+1 | cytoplasm | 2.6.1.42 | YALI1_D01431g [YALI1D01431g] | - Closed in the default model.
isoleucyl-tRNA synthetase | ATP + L-isoleucine + tRNA(Ile) → AMP + diphosphate + Ile-tRNA(Ile) | cytoplasm | 6.1.1.5 | YALI1_A00309g [YALI1A00309g] | -
isoleucyl-tRNA synthetase | ATP + L-isoleucine + tRNA(Ile), mitchondrial → AMP + diphosphate + Ile-tRNA(Ile) | mitochondria | 6.1.1.5 | YALI1_C15180g [YALI1C15180g] | -
leucine transaminase | 2-oxoglutarate + L-leucine → L-glutamate + 4-methyl-2-oxopentanoate | cytoplasm | 2.6.1.42 | YALI1_D01431g [YALI1D01431g] | - Closed in the default model.
leucyl-tRNA synthetase | ATP + L-leucine + tRNA(Leu) → AMP + diphosphate + Leu-tRNA(Leu) | cytoplasm | 6.1.1.4 | YALI1_E29319g [YALI1E29319g] | -
leucyl-tRNA synthetase | ATP + L-leucine + tRNA(Leu), mitchondrial → AMP + diphosphate + Leu-tRNA(Leu) | mitochondria | 6.1.1.4 | YALI1_F03527g [YALI1F03527g] | -
valine transaminase | 2-oxoglutarate + L-valine → L-glutamate + 3-methyl-2-oxobutanoate | cytoplasm | 2.6.1.42 | YALI1_D01431g [YALI1D01431g] | - Closed in the default model.
2-isopropylmalate synthase | H2O + 3-methyl-2-oxobutanoate + acetyl-CoA → H+_p+1 + 2-isopropylmalate + coenzyme A | cytoplasm | 2.3.3.13 | YALI1_B09592g [YALI1B09592g] | -
valyl-tRNA synthetase | ATP + L-valine + tRNA(Val) → AMP + diphosphate + Val-tRNA(Val) | cytoplasm | 6.1.1.9 | YALI1_F26873g [YALI1F26873g] or YALI1_D07118g [YALI1D07118g] or YALI1_E01251g [YALI1E01251g] | -
valyl-tRNA synthetase | ATP + L-valine + tRNA(Val), mitchondrial → AMP + diphosphate + Val-tRNA(Val) | mitochondria | 6.1.1.9 | YALI1_F26873g [YALI1F26873g] | -

Genes: YALI1_C00293g, YALI1_C13355g, YALI1_B02345g, YALI1_B09592g, YALI1_D01431g, YALI1_C00464g, YALI1_C32276g, YALI1_A00309g, YALI1_C15180g, YALI1_D03952g, YALI1_E29319g, YALI1_F03527g, YALI1_F26873g, YALI1_D07118g, YALI1_E01251g